One subsystem of AGORA2 Salmonella enterica subsp enterica serovar Enteritidis str 607308 19, a genome-scale metabolic model of Salmonella enterica subsp enterica serovar Enteritidis str 607308 19, version 2.01: 10 reactions and 10 genes.

reaction | equation | compartment | EC | gene rule | PMID
(S)-3-Hydroxybutanoyl-coa[c] 3-epimerase | (S)-3-hydroxybutanoyl-CoA(4-) <=> (R)-3-hydroxybutanoyl-CoA(4-) | cytosol | 5.1.2.3 | SEEE0819_RS25540 or SEEE0819_RS38335 | -
(R)-3-Hydroxybutanoate:NAD+ oxidoreductase | (R)-3-hydroxybutyrate + Nicotinamide adenine dinucleotide <=> Acetoacetate + proton + Nicotinamide adenine dinucleotide - reduced | cytosol | 1.1.1.30 | SEEE0819_RS30515 | -
Acetyl-CoA:acetoacetyl-CoA transferase, reversible | Acetoacetyl-CoA + Acetate <=> Acetoacetate + Acetyl-CoA | cytosol | 2.8.3.8 | SEEE0819_RS36590 and SEEE0819_RS36590 | -
acetyl-CoA: 4-hydroxybutanoate CoA transferase | 4-Hydroxybutanoate + Acetyl-CoA <=> 4-Hydroxybutyryl-CoA + Acetate | cytosol | 2.8.3.- | SEEE0819_RS31540 | -
Acetyl-CoA:butyrate-CoA transferase, reversible | Acetate + Butanoyl-CoA <=> Acetyl-CoA + Butyrate | cytosol | 2.8.3.8 | SEEE0819_RS36590 and SEEE0819_RS36590 | -
glutaryl-CoA dehydrogenase | Flavin adenine dinucleotide oxidized + glutaryl-CoA(5-) + proton => crotonoyl-CoA(4-) + Carbon dioxide + Flavin adenine dinucleotide reduced | cytosol | 1.3.8.6 | - | -
acyl-CoA dehydrogenase (butanoyl-CoA) | crotonoyl-CoA(4-) + proton + Nicotinamide adenine dinucleotide - reduced <=> Butanoyl-CoA + Nicotinamide adenine dinucleotide | cytosol | 1.3.8.1 | SEEE0819_RS42105 | -
Hydroxymethylglutaryl-CoA lyase | Hydroxymethylglutaryl-CoA => Acetoacetate + Acetyl-CoA | cytosol | 4.1.3.4 | SEEE0819_RS31550 | -
succinate-semialdehyde dehydrogenase (NAD), reversible | Water + Nicotinamide adenine dinucleotide + Succinic semialdehyde <=> 2 proton + Nicotinamide adenine dinucleotide - reduced + Succinate | cytosol | 1.2.1.16, 1.2.1.24 | SEEE0819_RS24420 or SEEE0819_RS35770 | -
succinate-semialdehyde dehydrogenase (NADP), reversible | Water + Nicotinamide adenine dinucleotide phosphate + Succinic semialdehyde <=> 2 proton + Nicotinamide adenine dinucleotide phosphate - reduced + Succinate | cytosol | 1.2.1.16 | SEEE0819_RS39855 | -

Subsystem: Butanoate metabolism